Cardiolipin Biosynthesis CL(i-14:0/16:0/22:0/25:0) (SMP0687334)

Organism: Rattus norvegicus
Category: Metabolite Pathway / Metabolic
Propagated by homology from SMP0235750

Description
Cardiolipin (CL) is an important component of the inner mitochondrial membrane where it constitutes about 20% of the total lipid composition. It is essential for the optimal function of numerous enzymes that are involved in mitochondrial energy metabolism (Wikipedia). Cardiolipin biosynthesis occurs mainly in the mitochondria, but there also exists an alternative synthesis route for CDP-diacylglycerol that takes place in the endoplasmic reticulum. This second route may supplement this pathway. All membrane-localized enzymes are coloured dark green in the image. First, dihydroxyacetone phosphate (or glycerone phosphate) from glycolysis is used by the cytosolic enzyme glycerol-3-phosphate dehydrogenase [NAD(+)] to synthesize sn-glycerol 3-phosphate. Second, the mitochondrial outer membrane enzyme glycerol-3-phosphate acyltransferase esterifies an acyl-group to the sn-1 position of sn-glycerol 3-phosphate to form 1-acyl-sn-glycerol 3-phosphate (lysophosphatidic acid or LPA). Third, the enzyme 1-acyl-sn-glycerol-3-phosphate acyltransferase converts LPA into phosphatidic acid (PA or 1,2-diacyl-sn-glycerol 3-phosphate) by esterifying an acyl-group to the sn-2 position of the glycerol backbone. PA is then transferred to the inner mitochondrial membrane to continue cardiolipin synthesis. Fourth, magnesium-dependent phosphatidate cytidylyltransferase catalyzes the conversion of PA into CDP-diacylglycerol. Fifth, CDP-diacylglycerol--glycerol-3-phosphate 3-phosphatidyltransferase synthesizes phosphatidylglycerophosphate (PGP). Sixth, phosphatidylglycerophosphatase and protein-tyrosine phosphatase dephosphorylates PGP to form phosphatidylglycerol (PG). Last, cardiolipin synthase catalyzes the synthesis of cardiolipin by transferring a phosphatidyl group from a second CDP-diacylglycerol to PG. It requires a divalent metal cation cofactor.

References
PMID 15057822, PMID 22673903, PMID 15489334, PMID 15632090